D-Alanine metabolism in [Clostridium] sp. CAG:967 (metagenomic species pangenome msp_0824)
Subsystem of Gut microbiome atlas model msp_0824, a genome-scale metabolic model of [Clostridium] sp. CAG:967 (metagenomic species pangenome msp_0824). It holds 3 reactions.
The model file names no subsystems; reactions are grouped by the subsystem or pathway that their identifiers have in BiGG, VMH, KEGG or MetaCyc, so a group may be only a fragment of its pathway.

1. L-Alanine racemase (rxn00283), EC 5.1.1.1
   L-Alanine <=> D-Alanine  (cytosol)

2. D-AlanineD-Alanine ligase (ADP-forming) (rxn00851), EC 6.3.2.4
   ATP + 2 D-Alanine => ADP + Phosphate + H+ + Ala-Ala  (cytosol)

3. D-Alanine:poly(ribitol phosphate) ligase (AMP-forming) (rxn06227), EC 6.1.1.13
   ATP + D-Alanine + (Ribitol phosphate)n <=> PPi + AMP + O-D-Alanyl-poly(ribitol phosphate)  (cytosol)